L-methionine biosynthesis I in an organism or community that the file does not name
Subsystem of BL7 (wtscott31/megasphaera-mjr8396c-gem), a genome-scale metabolic model of an organism or community that the file does not name. It holds 20 reactions and 7 genes.

1. Succinyl-CoA:L-homoserine O-succinyltransferase (rxn01304_c0), EC 2.3.1.46
   Succinyl-CoA + L-Homoserine → CoA + O-Succinyl-L-homoserine  (cytosol)
   Genes: APHX01000023_1_45

2. O-Succinyl-L-homoserine succinate-lyase (adding cysteine) (rxn01816_c0), EC 2.5.1.48
   H+ + Succinate + Cystathionine ⇌ L-Cysteine + O-Succinyl-L-homoserine  (cytosol)
   Genes: APHX01000002_1_17 or APHX01000023_1_46

3. L-Cysteine hydrogen-sulfide-lyase (deaminating; pyruvate-forming) (rxn00566_c0), EC 4.4.1.1, 4.4.1.28
   H2O + L-Cysteine → H+ + Pyruvate + NH3 + H2S  (cytosol)
   Genes: APHX01000002_1_17 or APHX01000010_1_4 or APHX01000023_1_23 or APHX01000023_1_46 or APHX01000078_1_12

4. L-Cystine L-Cysteine-lyase (deaminating) (rxn01735_c0), EC 4.4.1.1, 4.4.1.28
   H2O + L-Cystine ⇌ Pyruvate + NH3 + Thiocysteine  (cytosol)
   Genes: APHX01000002_1_17 or APHX01000010_1_4 or APHX01000023_1_23 or APHX01000023_1_46 or APHX01000078_1_12

5. O4-succinyl-L-homoserine:hydrogen sulfide S-(3-amino-3-carboxypropyl)transferase (rxn05957_c0), EC 2.5.1.48
   H2S + O-Succinyl-L-homoserine ⇌ Homocysteine + Succinate  (cytosol)
   Genes: APHX01000002_1_17 or APHX01000023_1_46

6. O4-succinyl-L-homoserine:L-selenocysteine Se-(3-amino-3-carboxypropyl)transferase (rxn03383_c0), EC 2.5.1.48
   Selenocysteine + O-Succinylhomoserine ⇌ H+ + Succinate + Selenocystathionine  (cytosol)
   Genes: APHX01000002_1_17 or APHX01000023_1_46

7. O-Succinyl-L-homoserine succinate-lyase (adding cysteine) (rxn15395_c0), EC 2.5.1.48
   L-Cysteine + O-Succinyl-L-homoserine ⇌ H+ + Succinate + (2R)-2-azaniumyl-4-{[(2R)-2-azaniumyl-2-carboxylatoethyl]sulfanyl}butanoate  (cytosol)
   Genes: APHX01000002_1_17 or APHX01000023_1_46

8. L-cystathionine L-homocysteine-lyase (deaminating; pyruvate-forming) (rxn15166_c0), EC 4.4.1.13
   H2O + (2R)-2-azaniumyl-4-{[(2R)-2-azaniumyl-2-carboxylatoethyl]sulfanyl}butanoate → Pyruvate + NH3 + Homocysteine  (cytosol)
   Genes: APHX01000002_1_17 or APHX01000010_1_4 or APHX01000023_1_46

9. 5-Methyltetrahydrofolate:L-homocysteine S-methyltransferase (rxn00693_c0), EC 2.1.1.13
   Homocysteine + 5-Methyltetrahydrofolate → L-Methionine + Tetrahydrofolate  (cytosol)
   Genes: APHX01000021_1_33

10. 5-Methyltetrahydropteroyltri-L-glutamate:L-homocysteine S-methyltransferase (rxn03052_c0), EC 2.1.1.14
   Homocysteine + 5-Methyltetrahydropteroyltri-L-glutamate → L-Methionine + Tetrahydropteroyltri-L-glutamate  (cytosol)

11. 5-methyltetrahydropteroyltri-L-glutamate:L-selenohomocysteine Se-methyltransferase (rxn16206_c0), EC 2.1.1.13
   5-Methyltetrahydropteroyltri-L-glutamate + Selenohomocysteine ⇌ Tetrahydropteroyltri-L-glutamate + Selenomethionine  (cytosol)
   Genes: APHX01000021_1_33

12. Selenocystathionine L-homocysteine-lyase (deaminating) (rxn03379_c0), EC 4.4.1.13
   H2O + Selenocystathionine → Pyruvate + NH3 + Selenohomocysteine  (cytosol)
   Genes: APHX01000002_1_17 or APHX01000010_1_4 or APHX01000023_1_46

13. O-Acetylhomoserine succinate-lyase (adding cysteine) (rxn03382_c0), EC 2.5.1.48
   Selenocysteine + O-Acetylhomoserine ⇌ H+ + Acetate + Selenocystathionine  (cytosol)
   Genes: APHX01000002_1_17 or APHX01000023_1_46

14. O-Acetyl-L-homoserine succinate-lyase (adding cysteine) (rxn02302_c0), EC 2.5.1.48
   O-Acetyl-L-homoserine + L-Cysteine ⇌ H+ + Acetate + Cystathionine  (cytosol)
   Genes: APHX01000002_1_17 or APHX01000023_1_46

15. Cystathionine L-homocysteine-lyase (deaminating) (rxn00950_c0), EC 4.4.1.13
   H2O + Cystathionine → Pyruvate + NH3 + Homocysteine  (cytosol)
   Genes: APHX01000002_1_17 or APHX01000010_1_4 or APHX01000023_1_46

16. O-phosphorylhomoserine:selenocysteine Se-(3-amino-3-carboxypropyl)transferase (rxn06820_c0), EC 2.5.1.48
   Selenocysteine + O-Phosphorylhomoserine ⇌ Phosphate + H+ + Selenocystathionine  (cytosol)
   Genes: APHX01000002_1_17 or APHX01000023_1_46

17. O-succinylhomoserine lyase (methanethiol) (rxn09948_c0), EC 2.5.1.48
   MTTL + O-Succinyl-L-homoserine → H+ + L-Methionine + Succinate  (cytosol)
   Genes: APHX01000002_1_17 or APHX01000023_1_46

18. S-Alkyl-L-cysteine alkylthiol-lyase (deaminating) (rxn06282_c0), EC 4.4.1.13
   H2O + H+ + S-Alkyl-L-cysteine → Pyruvate + NH3 + Alkyl thiol  (cytosol)
   Genes: APHX01000002_1_17 or APHX01000010_1_4 or APHX01000023_1_46

19. RS-CH2-CH(NH3+)COO- thiol-lyase (deaminating) (rxn06404_c0), EC 4.4.1.13
   H2O + H+ + S-Aryl-L-cysteine → Pyruvate + NH3 + RSH  (cytosol)
   Genes: APHX01000002_1_17 or APHX01000010_1_4 or APHX01000023_1_46

20. O-phosphorylhomoserine:selenocysteine Se-(3-amino-3-carboxypropyl)transferase (rxn15500_c0), EC 2.5.1.48
   O-Phospho-L-homoserine + Selenocysteine → Phosphate + Selenocystathionine  (cytosol)
   Genes: APHX01000002_1_17 or APHX01000023_1_46

Genes: APHX01000002_1_17, APHX01000010_1_4, APHX01000023_1_23, APHX01000023_1_46, APHX01000078_1_12, APHX01000021_1_33, APHX01000023_1_45